# Cobalamin transport and metabolism - Burkholderia thailandensis E444
KEGG pathway btj04980
Organism: Burkholderia thailandensis E444 (Prokaryotes > Bacteria > Betaproteobacteria > Burkholderia)
Projected from a reference pathway through KEGG orthologs, so not all of it need apply to this organism.
Class: Organismal Systems > Digestive system

## Interactions and regulation (reference wiring, genes placed by orthology)
BTJ_3055 [MMAB] activates Cob(II)alamin by binding.

## Genes
BTJ_3055: ATP:cob(I)alamin adenosyltransferase, putative [K00798; EC 2.5.1.17]
BTJ_2106: homocysteine S-methyltransferase family protein [K00548; EC 2.1.1.13]
metH (BTJ_2107): methionine synthase [K00548; EC 2.1.1.13]
